# Pyrimidine metabolism - Sphingopyxis sp. FD7
KEGG pathway spfd00240
Organism: Sphingopyxis sp. FD7 (Prokaryotes > Bacteria > Alphaproteobacteria > Sphingopyxis)
The steps and any description are KEGG's general ones. This genome's genes are matched to them by orthology.
Only part of this genome's gene assignments is listed here.
Class: Metabolism > Nucleotide metabolism

[Pyrimidine deoxyribonucleotide biosynthesis, UDP => dTTP (module M00938, complete in this genome)]
Step 1: UDP => dUDP. dUDP + Thioredoxin disulfide + H2O <=> Thioredoxin + UDP (R02018, EC 1.17.4.1). Catalysed by ribonucleoside-diphosphate reductase alpha chain: SPYCA_2035; ribonucleoside-diphosphate reductase beta chain: nrdF (SPYCA_2037).
Step 2: dUDP <=> dUTP. ATP + dUDP <=> ADP + dUTP (R02331, EC 2.7.4.6). Catalysed by nucleoside-diphosphate kinase: ndk (SPYCA_0687).
Step 3: dUTP => dUMP. dUTP + H2O <=> dUMP + Diphosphate (R02100, EC 3.6.1.23). Catalysed by dUTP diphosphatase: SPYCA_3570.
Step 4: dUMP => dTMP. dUMP + 5,10-Methylenetetrahydrofolate <=> Dihydrofolate + dTMP (R02101, EC 2.1.1.45). Catalysed by thymidylate synthase: SPYCA_1257.
Step 5: dTMP => dTDP. ATP + dTMP <=> ADP + dTDP (R02094, EC 2.7.4.9). Catalysed by dTMP kinase: SPYCA_1166.
Step 6: dTDP <=> dTTP. ATP + dTDP <=> ADP + dTTP (R02093, EC 2.7.4.6). Catalysed by nucleoside-diphosphate kinase: ndk.

[Pyrimidine ribonucleotide biosynthesis, UMP => UDP/UTP,CDP/CTP (module M00052, complete in this genome)]
Step 1: UMP <=> UDP. ATP + UMP <=> ADP + UDP (R00158, EC 2.7.4.22). Catalysed by uridylate kinase: pyrH (SPYCA_0564).
Step 2: UDP <=> UTP. ATP + UDP <=> ADP + UTP (R00156, EC 2.7.4.6). Catalysed by nucleoside-diphosphate kinase: ndk.
Step 3: UTP => CTP. ATP + UTP + Ammonia <=> ADP + Orthophosphate + CTP (R00571, EC 6.3.4.2). Catalysed by CTP synthase: pyrG (SPYCA_1069). Alternatively: ATP + UTP + L-Glutamine + H2O <=> ADP + Orthophosphate + CTP + L-Glutamate (R00573, EC 6.3.4.2). Catalysed by CTP synthase: pyrG.
Step 4: CTP <=> CDP. ATP + CDP <=> ADP + CTP (R00570, EC 2.7.4.6). Catalysed by nucleoside-diphosphate kinase: ndk.

[Deoxyribonucleotide biosynthesis, ADP/GDP/CDP/UDP => dATP/dGTP/dCTP/dUTP (module M00053, complete in this genome)]
Step 1: ADP => dADP. dADP + Thioredoxin disulfide + H2O <=> Thioredoxin + ADP (R02017, EC 1.17.4.1). Catalysed by ribonucleoside-diphosphate reductase alpha chain: SPYCA_2035; ribonucleoside-diphosphate reductase beta chain: nrdF.
Step 2: dADP => dATP. ATP + dADP <=> ADP + dATP (R01137, EC 2.7.4.6). Catalysed by nucleoside-diphosphate kinase: ndk.
Step 3: New starting compound: GDP => dGDP. dGDP + Thioredoxin disulfide + H2O <=> GDP + Thioredoxin (R02019, EC 1.17.4.1). Catalysed by ribonucleoside-diphosphate reductase alpha chain: SPYCA_2035; ribonucleoside-diphosphate reductase beta chain: nrdF.
Step 4: dGDP => dGTP. ATP + dGDP <=> ADP + dGTP (R01857, EC 2.7.4.6). Catalysed by nucleoside-diphosphate kinase: ndk.
Step 5: New starting compound: CDP => dCDP. dCDP + Thioredoxin disulfide + H2O <=> Thioredoxin + CDP (R02024, EC 1.17.4.1). Catalysed by ribonucleoside-diphosphate reductase alpha chain: SPYCA_2035; ribonucleoside-diphosphate reductase beta chain: nrdF.
Step 6: dCDP <=> dCTP. ATP + dCDP <=> ADP + dCTP (R02326, EC 2.7.4.6). Catalysed by nucleoside-diphosphate kinase: ndk.
Step 7: New starting compound: UDP => dUDP. Reaction R02018 (SPYCA_2035, nrdF), as in step 1 of module M00938.
Step 8: dUDP <=> dUTP. Reaction R02331 (ndk), as in step 2 of module M00938.

[De novo pyrimidine biosynthesis, glutamine (+ PRPP) => UMP (module M00051, partly present)]
Step 1: L-Glutamine => Carbamoyl phosphate. 2 ATP + L-Glutamine + HCO3- + H2O <=> 2 ADP + Orthophosphate + L-Glutamate + Carbamoyl phosphate (R00575, EC 6.3.5.5). Catalysed by carbamoyl-phosphate synthase large subunit: carB (SPYCA_1900); carbamoyl-phosphate synthase small subunit: SPYCA_1904.
Step 2: Carbamoyl phosphate => N-Carbamoyl-L-aspartate. Carbamoyl phosphate + L-Aspartate <=> Orthophosphate + N-Carbamoyl-L-aspartate (R01397, EC 2.1.3.2). Catalysed by aspartate carbamoyltransferase catalytic subunit: pyrB (SPYCA_1355).
Step 3: N-Carbamoyl-L-aspartate <=> (S)-Dihydroorotate. Reaction R01993.
Step 4: (S)-Dihydroorotate <=> Orotate. (S)-Dihydroorotate + Quinone <=> Orotate + Hydroquinone (R01868, EC 1.3.5.2). Catalysed by dihydroorotate dehydrogenase: SPYCA_2095.
Step 5: Orotate + 5-Phospho-alpha-D-ribose 1-diphosphate <=> Orotidine 5'-phosphate. Orotidine 5'-phosphate + Diphosphate <=> Orotate + 5-Phospho-alpha-D-ribose 1-diphosphate (R01870, EC 2.4.2.10). Catalysed by orotate phosphoribosyltransferase: pyrE (SPYCA_1551).
Step 6: Orotidine 5'-phosphate => UMP. Orotidine 5'-phosphate <=> UMP + CO2 (R00965, EC 4.1.1.23). Catalysed by orotidine-5'-phosphate decarboxylase: SPYCA_1590.

[Further reactions]
  3-Oxopropanoate => 3-Hydroxypropanoate. 3-Hydroxypropanoate + NADP+ <=> 3-Oxopropanoate + NADPH + H+ (R09289, EC 1.1.1.-). Catalysed by 3-hydroxypropanoate dehydrogenase: SPYCA_0404.
  UMP => Uridine. UMP + H2O <=> Uridine + Orthophosphate (R00963, EC 3.1.3.5). Catalysed by 5'/3'-nucleotidase: surE (SPYCA_2056).
  dUMP => dUDP. ATP + dUMP <=> ADP + dUDP (R02098, EC 2.7.4.9). Catalysed by dTMP kinase: SPYCA_1166.
  dUMP => Deoxyuridine. dUMP + H2O <=> Deoxyuridine + Orthophosphate (R02102, EC 3.1.3.5). Catalysed by 5'/3'-nucleotidase: surE.
  Deoxyuridine => dUMP. ATP + Deoxyuridine <=> ADP + dUMP (R02099, EC 2.7.1.21). Catalysed by thymidine kinase: SPYCA_0871.
  dTMP => Thymidine. dTMP + H2O <=> Thymidine + Orthophosphate (R01569, EC 3.1.3.5). Catalysed by 5'/3'-nucleotidase: surE.
  Thymidine => dTMP. ATP + Thymidine <=> ADP + dTMP (R01567, EC 2.7.1.21). Catalysed by thymidine kinase: SPYCA_0871.
  dTTP => dTMP. dTTP + H2O <=> dTMP + Diphosphate (R11323, EC 3.6.1.9). Catalysed by nucleoside triphosphate diphosphatase: SPYCA_1190.
  UTP => UMP. UTP + H2O <=> UMP + Diphosphate (R00662, EC 3.6.1.9). Catalysed by nucleoside triphosphate diphosphatase: SPYCA_1190.
  CTP => CMP. CTP + H2O <=> CMP + Diphosphate (R00515, EC 3.6.1.9). Catalysed by nucleoside triphosphate diphosphatase: SPYCA_1190.
  CMP => Cytidine. CMP + H2O <=> Cytidine + Orthophosphate (R00511, EC 3.1.3.5). Catalysed by 5'/3'-nucleotidase: surE.
  CMP <=> CDP. ATP + CMP <=> ADP + CDP (R00512, EC 2.7.4.25). Catalysed by CMP/dCMP kinase: SPYCA_0813.
  dCMP => Deoxycytidine. dCMP + H2O <=> Deoxycytidine + Orthophosphate (R01664, EC 3.1.3.5). Catalysed by 5'/3'-nucleotidase: surE.
  dCMP <=> dCDP. ATP + dCMP <=> ADP + dCDP (R01665, EC 2.7.4.25). Catalysed by CMP/dCMP kinase: SPYCA_0813.
  2'-Deoxy-5-hydroxymethylcytidine-5'-diphosphate => 2'-Deoxy-5-hydroxymethylcytidine-5'-triphosphate. 2'-Deoxy-5-hydroxymethylcytidine-5'-diphosphate + ATP <=> 2'-Deoxy-5-hydroxymethylcytidine-5'-triphosphate + ADP (R00139, EC 2.7.4.6). Catalysed by nucleoside-diphosphate kinase: ndk.
  Deoxycytidine => Deoxyuridine. Deoxycytidine + H2O <=> Deoxyuridine + Ammonia (R02485, EC 3.5.4.5). Catalysed by cytidine deaminase: SPYCA_1813.
  dCTP => dUTP. dCTP + H2O <=> dUTP + Ammonia (R02325, EC 3.5.4.13). Catalysed by dCTP deaminase: dcd (SPYCA_1814).
  Cytidine => Uridine. Cytidine + H2O <=> Uridine + Ammonia (R01878, EC 3.5.4.5). Catalysed by cytidine deaminase: SPYCA_1813.
  3'-UMP => Uridine. 3'-UMP + H2O <=> Uridine + Orthophosphate (R01877, EC 3.1.3.6). Catalysed by 5'/3'-nucleotidase: surE.
  3'-CMP => Cytidine. 3'-CMP + H2O <=> Cytidine + Orthophosphate (R02370, EC 3.1.3.6). Catalysed by 5'/3'-nucleotidase: surE.

[Modules complete in this genome]
  Pyrimidine ribonucleotide biosynthesis, UMP => UDP/UTP,CDP/CTP (M00052)
  Deoxyribonucleotide biosynthesis, ADP/GDP/CDP/UDP => dATP/dGTP/dCTP/dUTP (M00053)
  Pyrimidine deoxyribonucleotide biosynthesis, UDP => dTTP (M00938)
